Central Metabolism in an organism or community that the file does not name
Subsystem of Mergem of iABA974 (mergem v1.1.0) (AzizBenA/iABA974_SoF1_GEM), a genome-scale metabolic model of an organism or community that the file does not name. It holds 6 reactions and 7 genes.
The model file names no subsystems; reactions are grouped by the subsystem or pathway that their identifiers have in BiGG, VMH, KEGG or MetaCyc, so a group may be only a fragment of its pathway.

1. 1,3-propanediol dehydrogenase (13PPDH), EC 1.1.1.202
   3-Hydroxypropanal + H+ + Nicotinamide adenine dinucleotide - reduced <-> 1,3-Propanediol + Nicotinamide adenine dinucleotide  (cytosol)
   Genes: AAFOLC_10300
   Rhea 23188, 23189; KEGG R03119; MetaNetX MNXR94691

2. Inositol 2-dehydrogenase (INS2D), EC 1.1.1.18
   Myo-Inositol + Nicotinamide adenine dinucleotide -> 2-Inosose + H+ + Nicotinamide adenine dinucleotide - reduced  (cytosol)
   Genes: AAFOLC_06480
   Rhea 16949, 16950; KEGG R01183; MetaNetX MNXR100842, MNXR189676

3. 3-oxoacid CoA-transferase (Succinyl-CoA: acetoacetate) (OCOAT1), EC 2.8.3.5
   Acetoacetate + Succinyl-CoA <-> Acetoacetyl-CoA + Succinate  (cytosol)
   Genes: AAFOLC_03745 or AAFOLC_20945 or (AAFOLC_03745 and AAFOLC_03750)
   Rhea 25480, 25481; KEGG R00410; MetaNetX MNXR102148, MNXR188565

4. Pyruvate,phosphate dikinase. (PPDK), EC 2.7.9.1
   ATP + Phosphate + Pyruvate -> AMP + H+ + Phosphoenolpyruvate + Diphosphate  (cytosol)
   Genes: AAFOLC_20395
   Rhea 10756, 10757; KEGG R00206; MetaNetX MNXR103107

5. Vinylacetyl-CoA Delta-isomerase (VACOAI), EC 5.3.3.3
   Vinylacetyl-CoA <-> Crotonoyl-CoA  (cytosol)
   Rhea 10572, 10573; KEGG R03031; MetaNetX MNXR105181, MNXR189010

6. Ribulose-bisphosphate carboxylase (RBPC), EC 4.1.1.39
   CO2 + H2O + D-Ribulose 1,5-bisphosphate <-> 2 3-Phospho-D-glycerate + 2 H+  (cytosol)
   Genes: AAFOLC_04170
   Rhea 23125, 23126; KEGG ROO024; MetaNetX MNXR103435, MNXR191185

Genes: AAFOLC_10300, AAFOLC_06480, AAFOLC_03745, AAFOLC_20945, AAFOLC_03750, AAFOLC_20395, AAFOLC_04170